One subsystem of Leptolyngbya_sp.O-77 (paromita98/RECONSTRUCTION-OF-GENOME-SCALE-METABOLIC-MODEL), a genome-scale metabolic model of an organism or community that the file does not name: 4 reactions and 7 genes.

reaction | equation | compartment | EC | gene rule | PMID
L-Tryptophan:2-oxoglutarate aminotransferase | 2-Oxoglutarate + L-Tryptophan ⇌ L-Glutamate + Indolepyruvate | cytosol | 2.6.1.1, 2.6.1.57, 2.6.1.27 | NZ_AP017367_1_1030362_1029211 | -
L-Phenylalanine:2-oxoglutarate aminotransferase | 2-Oxoglutarate + L-Phenylalanine ⇌ L-Glutamate + Phenylpyruvate | cytosol | 2.6.1.1, 2.6.1.57, 2.6.1.27 | NZ_AP017367_1_1030362_1029211 or NZ_AP017367_1_4654066_4652891 or NZ_AP017367_1_504158_505339 | -
5-Hydroxy-L-tryptophan:2-oxoglutarate aminotransferase | 2-Oxoglutarate + 5-Hydroxy-L-tryptophan ⇌ L-Glutamate + 5-Hydroxyindolepyruvate | cytosol | 2.6.1.1, 2.6.1.57, 2.6.1.27 | NZ_AP017367_1_1030362_1029211 | -
Phenylacetaldehyde:NAD+ oxidoreductase | H2O + NAD + alpha-Tolualdehyde ⇌ H+ + NADH + PACT | cytosol | 1.2.1.5 | NZ_AP017367_1_1610147_1608759 or NZ_AP017367_1_3377051_3378466 or NZ_AP017367_1_3406301_3404772 or NZ_AP017367_1_834829_833447 | -

Subsystem: L-phenylalanine degradation II (anaerobic)